Propanoate metabolism in Eubacterium sp. 14-2
Subsystem of 1235790.0 (lanl/friendlyNets), a genome-scale metabolic model of Eubacterium sp. 14-2. It holds 7 reactions and 11 genes.
The model file names no subsystems; reactions are grouped by the subsystem or pathway that their identifiers have in BiGG, VMH, KEGG or MetaCyc, so a group may be only a fragment of its pathway.

1. Propane-1,2-diol hydro-lyase, EC 4.2.1.28
   1,2-Propanediol -> Propanal + H2O  (cytosol)
   Genes: EOT22695.1 or EOT22696.1 or EOT22697.1

2. Propane-1,3-diol:NAD+ 1-oxidoreductase, EC 1.1.1.1, 1.1.1.202
   NADH + H+ + Propanal <-> Optal + NAD  (cytosol)
   Genes: EOT22692.1

3. (S)-methylmalonyl-CoA carboxy-lyase (propanoyl-CoA-forming), EC 4.1.1.41, 4.1.1.94, 7.2.4.3
   H+ + D-methylmalonyl-CoA -> CO2 + Propionyl-CoA  (cytosol)
   Genes: EOT27210.1 or EOT27207.1 or EOT27211.1

4. propanoyl-CoA:phosphate propanoyltransferase, EC 2.3.1.-, 2.3.1.222, 2.3.1.8
   Phosphate + Propionyl-CoA <-> Propionyl phosphate + CoA  (cytosol)
   Genes: EOT24635.1

5. glycerone-phosphate phosphate-lyase (methylglyoxal-forming), EC 4.2.3.3
   Glycerone-phosphate -> 2-Oxopropanal + Phosphate  (cytosol)
   Genes: EOT27745.1

6. Propionyladenylate:CoA propionyltransferase, EC 6.2.1.1, 6.2.1.17
   Propionyladenylate + CoA -> AMP + H+ + Propionyl-CoA  (cytosol)
   Genes: EOT25496.1

7. Propane-1,2-diol:NAD+ oxidoreductase, EC 1.1.1.77
   NAD + 1,2-Propanediol <-> L-Lactaldehyde + NADH + H+  (cytosol)
   Genes: EOT28582.1

Genes: EOT22695.1, EOT22696.1, EOT22697.1, EOT27210.1, EOT27207.1, EOT27211.1, EOT27745.1, EOT24635.1, EOT25496.1, EOT28582.1, EOT22692.1